One subsystem of AGORA2 Escherichia coli 7 1982, a genome-scale metabolic model of Escherichia coli 7 1982, version 2.01: 11 reactions and 10 genes.

1. 1-Phosphatidyl-1D-Myo-Inositol-3, 4-Bisphosphate 4-Phosphohydrolase, EC 3.1.3.66
   Water + 1-phosphatidyl-1D-myo-inositol 3,4-bisphosphate(5-) => 1-phosphatidyl-1D-myo-inositol 3-phosphate(3-) + hydrogenphosphate  (cytosol)
   Genes: BC83_RS00210

2. Inositol-1, 4, 5-Trisphosphate 3-Kinase
   ATP + 1D-myo-inositol 1,4,5-trisphosphate(6-) => ADP + proton + 1D-myo-inositol 1,3,4,5-tetrakisphosphate(8-)  (cytosol)
   Genes: WP_000570541.1 or BC83_RS17750

3. Inositol-1, 3, 4, 5-Trisphosphate 5-Phosphatase
   Water + 1D-myo-inositol 1,3,4,5-tetrakisphosphate(8-) => 1D-myo-inositol 1,3,4-trisphosphate(6-) + hydrogenphosphate  (cytosol)
   Genes: WP_000589487.1

4. Inositol-1, 4, 5-Trisphosphate 5-Phosphatase
   Water + 1D-myo-inositol 1,4,5-trisphosphate(6-) => (1R,2R,3R,4R,5R,6S)-2,3,5,6-tetrahydroxy-4-(phosphonatooxy)cyclohexyl phosphate + hydrogenphosphate  (cytosol)
   Genes: WP_000589487.1

5. Myo-Inositol 1-Phosphatase, EC 3.1.3.25
   Water + 1D-myo-inositol 1-phosphate(2-) => myo-inositol + hydrogenphosphate  (cytosol)
   Genes: BC83_RS08125

6. Inositol-3, 4-Bisphosphate 4-Phosphatase, EC 3.1.3.66
   Water + 1D-myo-Inositol 3,4-bisphosphate => 1D-myo-inositol 3-phosphate(2-) + hydrogenphosphate  (cytosol)
   Genes: BC83_RS00210

7. Myo-Inositol 3-Phosphatase, EC 3.1.3.25
   Water + 1D-myo-inositol 3-phosphate(2-) => myo-inositol + hydrogenphosphate  (cytosol)
   Genes: BC83_RS08125

8. Myo-Inositol 4-Phosphatase, EC 3.1.3.25
   Water + 1D-myo-inositol 4-phosphate(2-) => myo-inositol + hydrogenphosphate  (cytosol)
   Genes: BC83_RS08125

9. myo-Inositol-hexakisphosphate 6-phosphohydrolase
   Water + myo-inositol hexakisphosphate(12-) <=> myo-inositol 1,3,4,5,6-pentakisphosphate(10-) + hydrogenphosphate  (cytosol)
   Genes: BC83_RS22410 or WP_001132955.1

10. Phosphatidylinositol-3,4,5-trisphosphate 3-phosphohydrolase
   Water + 1-phosphatidyl-1D-myo-inositol 3,4,5-trisphosphate(7-) <=> phosphatidylinositol 4,5-bisphosphate + hydrogenphosphate  (cytosol)
   Genes: WP_000491488.1

11. ATP:1-phosphatidyl-1D-myo-inositol-4-phosphate 5-phosphotransferase
   ATP + 1-phosphatidyl-1D-myo-inositol 4-phosphate(3-) <=> ADP + proton + phosphatidylinositol 4,5-bisphosphate  (cytosol)
   Genes: WP_000818618.1 or WP_000193393.1

Subsystem: Inositol phosphate metabolism